One subsystem of Lactobacillus acidophilus CFH (Tjmoutinho/Lactobacillus), a genome-scale metabolic model of Lactobacillus acidophilus CFH: 16 reactions and 17 genes.
The model file names no subsystems; reactions are grouped by the subsystem or pathway that their identifiers have in BiGG, VMH, KEGG or MetaCyc, so a group may be only a fragment of its pathway.

- NAD + beta-D-Glucose ⇌ NADH + H+ + Gluconolactone in the cytosol. beta-D-Glucose:NAD+ 1-oxoreductase (EC 1.1.1.118, 1.1.1.47), encoded by 1421011_._4_._peg_._422 or 1421011_._4_._peg_._422.
- NADP + beta-D-Glucose ⇌ NADPH + H+ + Gluconolactone in the cytosol. beta-D-Glucose:NADP+ 1-oxoreductase (EC 1.1.1.119, 1.1.1.47), encoded by 1421011_._4_._peg_._422 or 1421011_._4_._peg_._422.
- ATP + D-Ribose ⇌ ADP + H+ + ribose-5-phosphate in the cytosol. ATP:D-ribose 5-phosphotransferase (EC 2.7.1.15), encoded by 1421011_._4_._peg_._1701 or 1421011_._4_._peg_._222.
- ATP + ribose-5-phosphate ⇌ AMP + H+ + PRPP in the cytosol. ATP:D-ribose-5-phosphate diphosphotransferase (EC 2.7.6.1), encoded by 1421011_._4_._peg_._1094 or 1421011_._4_._peg_._841.
- Glyceraldehyde3-phosphate + Sedoheptulose7-phosphate ⇌ ribose-5-phosphate + D-Xylulose5-phosphate in the cytosol. Sedoheptulose-7-phosphate:D-glyceraldehyde-3-phosphate glycolaldehyde transferase (EC 2.2.1.1), encoded by 1421011_._4_._peg_._1799 or 1421011_._4_._peg_._1798.
- Ribose 1-phosphate ⇌ ribose-5-phosphate in the cytosol. D-Ribose 1,5-phosphomutase (EC 5.4.2.2, 5.4.2.7), encoded by 1421011_._4_._peg_._1273.
- D-Ribulose5-phosphate ⇌ D-Xylulose5-phosphate in the cytosol. D-Ribulose-5-phosphate 3-epimerase (EC 5.1.3.1), encoded by 1421011_._4_._peg_._1817.
- Phosphate + D-Xylulose5-phosphate → H2O + Glyceraldehyde3-phosphate + Acetylphosphate in the cytosol. D-Xylulose 5-phosphate D-glyceraldehyde-3-phosphate-lyase (adding phosphate; acetyl-phosphate-forming) (EC 4.1.2.22, 4.1.2.9), encoded by 1421011_._4_._peg_._235.
- deoxyribose-5-phosphate ⇌ Acetaldehyde + Glyceraldehyde3-phosphate in the cytosol. 2-deoxy-D-ribose-5-phosphate acetaldehyde-lyase (D-glyceraldehyde-3-phosphate-forming) (EC 4.1.2.4), encoded by 1421011_._4_._peg_._729.
- ATP + 2-keto-3-deoxygluconate ⇌ ADP + H+ + 2-Keto-3-deoxy-6-phosphogluconate in the cytosol. ATP:2-dehydro-3-deoxy-D-gluconate 6-phosphotransferase (EC 2.7.1.178, 2.7.1.45), encoded by 1421011_._4_._peg_._1263.
- ATP + Glycerate ⇌ ADP + H+ + 2-Phospho-D-glycerate in the cytosol. ATP:(R)-glycerate 2-phosphotransferase (EC 2.7.1.-, 2.7.1.165, 2.7.1.31), encoded by 1421011_._4_._peg_._296.
- ADP + H+ + deoxyribose-5-phosphate ⇌ ATP + Thyminose in the cytosol. Deoxyribokinase (EC 2.7.1.15), encoded by 1421011_._4_._peg_._1701 or 1421011_._4_._peg_._222.
- ATP + GLCN ⇌ ADP + H+ + 6-Phospho-D-gluconate in the cytosol. ATP:D-Gluconate 6-phosphotransferase (EC 2.7.1.12), encoded by 1421011_._4_._peg_._883 or 1421011_._4_._peg_._883.
- NADP + 6-Phospho-D-gluconate → NADPH + CO2 + D-Ribulose5-phosphate in the cytosol. 6-Phospho-D-gluconate:NADP+ 2-oxidoreductase (decarboxylating) (EC 1.1.1.351, 1.1.1.44), encoded by 1421011_._4_._peg_._505.
- NADP + beta-D-Glucose 6-phosphate ⇌ NADPH + H+ + 6-phospho-D-glucono-1-5-lactone in the cytosol. beta-D-Glucose-6-phosphate:NADP+ 1-oxoreductase (EC 1.1.1.49), encoded by 1421011_._4_._peg_._708.
- H2O + 6-phospho-D-glucono-1-5-lactone → H+ + 6-Phospho-D-gluconate in the cytosol. 6-Phospho-D-glucono-1,5-lactone lactonohydrolase (EC 3.1.1.31), encoded by 1421011_._4_._peg_._1853.

Subsystem: Pentose phosphate pathway